Pathway: Methane metabolism - Burkholderia sp. PAMC 26561
KEGG pathway bum00680
Organism: Burkholderia sp. PAMC 26561 (Prokaryotes > Bacteria > Betaproteobacteria > Burkholderia)
Derived from the reference map by orthology, which does not show that the pathway is active here.
Class: Metabolism > Energy metabolism

Methane is metabolized principally by methanotrophs and methanogens in the global carbon cycle. Methanotrophs consume methane as the only source of carbon, while methanogens produce methane as a metabolic byproduct. Methylotrophs, which are microorganisms that can obtain energy for growth by oxidizing one-carbon compounds, such as methanol and methane, are situated between methanotrophs and methanogens. Methanogens can obtain energy for growth by converting a limited number of substrates to methane under anaerobic conditions. Three types of methanogenic pathways are known: CO2 to methane, methanol to methane, and acetate to methane. Methanogens use 2-mercaptoethanesulfonate (CoM; coenzyme M) as the terminal methyl carrier in methanogenesis and have four enzymes for CoM biosynthesis. Coenzyme B-Coenzyme M heterodisulfide reductase (Hdr), requiring for the final reaction steps of methanogenic pathway, is divided into two types: cytoplasmic HdrABC in most methanogens and membrane-bound HdrED in Methanosarcina species. In methanotrophs and methyltrophs methane is oxidized to form formaldehyde, which is at the diverging point for further oxidation to CO2 for energy source and assimilation for biosynthesis. There are three pathways that convert formaldehyde to C2 or C3 compounds: serine pathway, ribulose monophosphate pathway, and xylulose monophosphate pathway. The first two pathways are found in prokaryotes and the third is found in yeast. As a special case of methylotrophs, various amines can be used as carbon sources in trimethylamine metabolism.

[Serine biosynthesis, glycerate-3P => serine (module M00020, complete in this genome)]
1. 3-Phospho-D-glycerate => 3-Phosphonooxypyruvate. 3-Phospho-D-glycerate + NAD+ <=> 3-Phosphonooxypyruvate + NADH + H+ (R01513, EC 1.1.1.95). Catalysed by D-3-phosphoglycerate dehydrogenase / 2-oxoglutarate reductase: AXG89_05995.
2. 3-Phosphonooxypyruvate => O-Phospho-L-serine. O-Phospho-L-serine + 2-Oxoglutarate <=> 3-Phosphonooxypyruvate + L-Glutamate (R04173, EC 2.6.1.52). Catalysed by phosphoserine aminotransferase: AXG89_01510.
3. O-Phospho-L-serine => L-Serine. O-Phospho-L-serine + H2O <=> L-Serine + Orthophosphate (R00582, EC 3.1.3.3). Catalysed by phosphoserine phosphatase: AXG89_14085.

[Formaldehyde assimilation, serine pathway (module M00346, partly present)]
1. Glycine => L-Serine. 5,10-Methylenetetrahydrofolate + Glycine + H2O <=> Tetrahydrofolate + L-Serine (R00945, EC 2.1.2.1). Catalysed by glycine hydroxymethyltransferase: glyA (AXG89_02995), glyA (AXG89_19750).
2. L-Serine => Hydroxypyruvate. L-Serine + Glyoxylate <=> Hydroxypyruvate + Glycine (R00588, EC 2.6.1.45). Catalysed by alanine-glyoxylate transaminase / serine-glyoxylate transaminase / serine-pyruvate transaminase: AXG89_35975.
3. Hydroxypyruvate => D-Glycerate. Reaction R01388. No gene is listed for this step.
4. D-Glycerate => 2-Phospho-D-glycerate. Reaction R08572. No gene is listed for this step.
5. 2-Phospho-D-glycerate <=> Phosphoenolpyruvate. 2-Phospho-D-glycerate <=> Phosphoenolpyruvate + H2O (R00658, EC 4.2.1.11). Catalysed by enolase 1/2/3: eno (AXG89_11465).
6. Phosphoenolpyruvate => Oxaloacetate. Orthophosphate + Oxaloacetate <=> H2O + Phosphoenolpyruvate + CO2 (R00345, EC 4.1.1.31). Catalysed by phosphoenolpyruvate carboxylase: AXG89_09825.
7. Oxaloacetate => (S)-Malate. (S)-Malate + NAD+ <=> Oxaloacetate + NADH + H+ (R00342, EC 1.1.1.37). Catalysed by malate dehydrogenase: AXG89_19960.
8. (S)-Malate => L-Malyl-CoA. Reaction R01256. No gene is listed for this step.
9. L-Malyl-CoA => Glyoxylate. Reaction R00473. No gene is listed for this step.
10. Glyoxylate => Glycine. Reaction R00588 (AXG89_35975), as in step 2 of module M00346.

[Formaldehyde assimilation, xylulose monophosphate pathway (module M00344, partly present)]
1. Formaldehyde => Glycerone. Reaction R01440. No gene is listed for this step.
2. Glycerone => Glycerone phosphate. Reaction R01011. No gene is listed for this step.
3. Glycerone phosphate <=> D-Fructose 1,6-bisphosphate. D-Fructose 1,6-bisphosphate <=> Glycerone phosphate + D-Glyceraldehyde 3-phosphate (R01068, EC 4.1.2.13). Catalysed by fructose-bisphosphate aldolase, class I: AXG89_34985; fructose-bisphosphate aldolase, class II: AXG89_08970.
4. D-Fructose 1,6-bisphosphate => D-Fructose 6-phosphate. D-Fructose 1,6-bisphosphate + H2O <=> D-Fructose 6-phosphate + Orthophosphate (R00762, EC 3.1.3.11). Catalysed by fructose-1,6-bisphosphatase I: AXG89_10125.

[Further reactions]
* Acetate <=> Acetyl phosphate. ATP + Acetate <=> ADP + Acetyl phosphate (R00315, EC 2.7.2.1). Catalysed by acetate kinase: AXG89_22470.
* Acetate <=> Acetyl-CoA. ATP + Acetate + CoA <=> AMP + Diphosphate + Acetyl-CoA (R00235, EC 6.2.1.1). Catalysed by acetyl-CoA synthetase: AXG89_05490, AXG89_15415, AXG89_19185.
* (2R)-3-Sulfolactate => 3-Sulfopyruvate. (2R)-3-Sulfolactate + NAD+ <=> 3-Sulfopyruvate + NADH + H+ (R07136, EC 1.1.1.37). Catalysed by malate dehydrogenase: AXG89_19960.
* L-Serine => 5,10-Methylenetetrahydromethanopterin. L-Serine + 5,6,7,8-Tetrahydromethanopterin <=> 5,10-Methylenetetrahydromethanopterin + Glycine + H2O (R09099, EC 2.1.2.1). Catalysed by glycine hydroxymethyltransferase: glyA.
* 2-Phospho-D-glycerate <=> 3-Phospho-D-glycerate (R01518, EC 5.4.2.11). Catalysed by 2,3-bisphosphoglycerate-dependent phosphoglycerate mutase: gpmA (AXG89_07075); 2,3-bisphosphoglycerate-dependent phosphoglycerate mutase: AXG89_08075.
* Formate => CO2. Formate + NAD+ <=> H+ + CO2 + NADH (R00519, EC 1.17.1.9). Catalysed by formate dehydrogenase: AXG89_36570; formate dehydrogenase major subunit: AXG89_01575; formate dehydrogenase iron-sulfur subunit: AXG89_01570; formate dehydrogenase subunit delta: AXG89_01580; formate dehydrogenase subunit gamma: AXG89_01565.
* Pyruvate => Phosphoenolpyruvate. ATP + Pyruvate + H2O <=> AMP + Phosphoenolpyruvate + Orthophosphate (R00199, EC 2.7.9.2). Catalysed by pyruvate, water dikinase: AXG89_12040.
* Formaldehyde => Formate. Formaldehyde + NAD+ + H2O <=> Formate + NADH + H+ (R00604, EC 1.2.1.46). Catalysed by glutathione-independent formaldehyde dehydrogenase: AXG89_19740.
* S-(Hydroxymethyl)glutathione => S-Formylglutathione. S-(Hydroxymethyl)glutathione + NAD+ <=> S-Formylglutathione + NADH + H+ (R06983, EC 1.1.1.284). Catalysed by S-(hydroxymethyl)glutathione dehydrogenase / alcohol dehydrogenase: AXG89_09075, AXG89_39275.
* S-Formylglutathione => Formate. S-Formylglutathione + H2O <=> Formate + Glutathione (R00527, EC 3.1.2.12). Catalysed by S-formylglutathione hydrolase: AXG89_09080.
* 5,6,7,8-Tetrahydromethanopterin + Formaldehyde => 5,10-Methylenetetrahydromethanopterin. 5,6,7,8-Tetrahydromethanopterin + Formaldehyde <=> 5,10-Methylenetetrahydromethanopterin + H2O (R08058, EC 4.2.1.147). Catalysed by 5,6,7,8-tetrahydromethanopterin hydro-lyase: AXG89_19490.
* Methylamine => N-Methyl-L-glutamate. Methylamine + L-Glutamate <=> Ammonia + N-Methyl-L-glutamate (R01586, EC 2.1.1.21). Catalysed by methylamine---glutamate N-methyltransferase subunit B: AXG89_29270; methylamine---glutamate N-methyltransferase subunit C: AXG89_23420, AXG89_29265.

[Compounds on the reference map, across all species]
CO2; Pyruvate; Acetyl-CoA; Acetate; Oxaloacetate; Glycine; Glyoxylate; Formate; L-Serine; Formaldehyde; Phosphoenolpyruvate; L-Tyrosine; D-Fructose 6-phosphate; Tetrahydrofolate; Glycerone phosphate; D-Glyceraldehyde 3-phosphate; Methanol; 5,10-Methylenetetrahydrofolate; (S)-Malate; Hydroxypyruvate; Glycerone; 3-Phospho-D-glycerate; D-Ribulose 5-phosphate; Methylamine; Acetyl phosphate; D-Xylulose 5-phosphate; CO; D-Glycerate; 2-Oxoadipate; D-Fructose 1,6-bisphosphate; Tyramine; Dimethylamine; Trimethylamine; Sulfoacetaldehyde; 2-Phospho-D-glycerate; Methanofuran; Coenzyme F420; Formylmethanofuran; O-Phospho-L-serine; S-Formylglutathione; N-Methyl-L-glutamate; Reduced coenzyme F420; Trimethylamine N-oxide; 5,6,7,8-Tetrahydromethanopterin; 5-Formyl-5,6,7,8-tetrahydromethanopterin; Methane; 3-Phosphonooxypyruvate; Coenzyme M; 2-(Methylthio)ethanesulfonate; 5,10-Methenyltetrahydromethanopterin; L-Malyl-CoA; 5,10-Methylenetetrahydromethanopterin; 5-Methyl-5,6,7,8-tetrahydromethanopterin; Coenzyme B; 5-Amino-6-(1-D-ribitylamino)uracil; Coenzyme M 7-mercaptoheptanoylthreonine-phosphate heterodisulfide; 3-Sulfopyruvate; D-arabino-Hex-3-ulose 6-phosphate; (2R)-O-Phospho-3-sulfolactate; (2R)-3-Sulfolactate; S-(Hydroxymethyl)glutathione; (R)-(Homo)2-citrate; 2-Oxopimelate; 2-Oxosuberate; 7-Oxoheptanoic acid; 7-Mercaptoheptanoic acid; 7-Mercaptoheptanoylthreonine; (-)-threo-Iso(homo)2-citrate; (R)-(Homo)3-citrate; (-)-threo-Iso(homo)3-citrate; 5-Methyl-H4SPT; Tetrahydrosarcinapterin; Coenzyme F420-3; Coenzyme F420-1; Coenzyme F420-0; 7,8-Didemethyl-8-hydroxy-5-deazariboflavin; (2S)-Lactyl-2-diphospho-5'-guanosine; (2S)-2-Phospholactate; cis-(Homo)2-aconitate; cis-(Homo)3-aconitate; gamma-Glutamyltyramine; (5-Formylfuran-3-yl)methyl phosphate; [5-(Aminomethyl)furan-3-yl]methyl phosphate; [5-(Aminomethyl)furan-3-yl]methyl diphosphate; (4-{4-[2-(gamma-L-Glutamylamino)ethyl]phenoxymethyl}furan-2-yl)methanamine; 5-Amino-5-(4-hydroxybenzyl)-6-(D-ribitylimino)-5,6-dihydrouracil; Dehydro coenzyme F420-0; Enolpyruvoyl-2-diphospho-5'-guanosine

[Modules complete in this genome]
* Serine biosynthesis, glycerate-3P => serine (M00020)

[Related pathways]
* Glycolysis / Gluconeogenesis; Pentose phosphate pathway; Glycine, serine and threonine metabolism; Lysine biosynthesis; Glyoxylate and dicarboxylate metabolism; Other carbon fixation pathways; Riboflavin metabolism; Folate biosynthesis; Nitrogen metabolism; Sulfur metabolism
